One subsystem of Leptolyngbya_sp.O-77 (paromita98/RECONSTRUCTION-OF-GENOME-SCALE-METABOLIC-MODEL), a genome-scale metabolic model of an organism or community that the file does not name: 12 reactions and 2 genes.

- 2-Oxoglutarate + L-Tryptophan ⇌ L-Glutamate + Indolepyruvate in the cytosol. L-Tryptophan:2-oxoglutarate aminotransferase (EC 2.6.1.1, 2.6.1.57, 2.6.1.27), encoded by NZ_AP017367_1_1030362_1029211. KEGG R00684; MetaNetX MNXR104947.
- 2-Oxoglutarate + 5-Hydroxy-L-tryptophan ⇌ L-Glutamate + 5-Hydroxyindolepyruvate in the cytosol. 5-Hydroxy-L-tryptophan:2-oxoglutarate aminotransferase (EC 2.6.1.1, 2.6.1.57, 2.6.1.27), encoded by NZ_AP017367_1_1030362_1029211. MetaNetX MNXR107675.
- NAD + Indolelactate ⇌ H+ + NADH + Indolepyruvate in the cytosol. Indolelactate:NAD+ oxidoreductase (EC 1.1.1.110, 1.1.1.222), encoded by NZ_AP017367_1_1504691_1503699. KEGG R01971; MetaNetX MNXR107253.
- NAD + PLCT ⇌ H+ + NADH + Phenylpyruvate in the cytosol. Phenyllactate:NAD+ oxidoreductase (EC 1.1.1.110, 1.1.1.222), encoded by NZ_AP017367_1_1504691_1503699. MetaNetX MNXR106955.
- NADP + PLCT ⇌ H+ + NADPH + Phenylpyruvate in the cytosol. Phenyllactate:NADP+ oxidoreductase (EC 1.1.1.110, 1.1.1.222), encoded by NZ_AP017367_1_1504691_1503699. MetaNetX MNXR106956.
- NAD + HPL ⇌ H+ + NADH + p-hydroxyphenylpyruvate in the cytosol. 4-hydroxyphenyllactate:NAD+ oxidoreductase (EC 1.1.1.110, 1.1.1.222), encoded by NZ_AP017367_1_1504691_1503699. KEGG R03336; MetaNetX MNXR94842.
- NAD + (R)-3-(4-Hydroxyphenyl)lactate ⇌ H+ + NADH + p-hydroxyphenylpyruvate in the cytosol. (R)-3-(4-hydroxyphenyl)lactate:NAD+ 2-oxidoreductase (EC 1.1.1.110, 1.1.1.222), encoded by NZ_AP017367_1_1504691_1503699. KEGG R03337; MetaNetX MNXR108103.
- NADP + HPL ⇌ H+ + NADPH + p-hydroxyphenylpyruvate in the cytosol. 4-Hydroxyphenyllactate:NADP+ oxidoreductase (EC 1.1.1.110, 1.1.1.222), encoded by NZ_AP017367_1_1504691_1503699. KEGG R03338; MetaNetX MNXR108104.
- NADP + (R)-3-(4-Hydroxyphenyl)lactate ⇌ H+ + NADPH + p-hydroxyphenylpyruvate in the cytosol. (R)-3-(4-hydroxyphenyl)lactate:NADP+ 2-oxidoreductase (EC 1.1.1.110, 1.1.1.222), encoded by NZ_AP017367_1_1504691_1503699. KEGG R03339; MetaNetX MNXR108105.
- H+ + PLCT + Cinnamoyl-CoA → (E)-Cinnamate + (R)-Phenyllactyl-CoA in the cytosol. (E)-cinnamoyl-CoA:(R)-phenyllactate CoA-transferase (EC 2.8.3.17), no gene assigned. KEGG R07796; MetaNetX MNXR111381.
- Indolelactate + (E)-3-(indol-3-yl)acryloyl-CoA ⇌ (R)-3-(indol-3-yl)lactoyl-CoA + (2E)-3-(1H-indol-3-yl)prop-2-enoate in the cytosol. 3-(aryl)acryloyl-CoA:(R)-3-(aryl)lactate CoA-transferase (EC 2.8.3.17), no gene assigned.
- (R)-3-(4-Hydroxyphenyl)lactate + 4-Coumaroyl-CoA ⇌ 4-Coumarate + (2R)-2-hydroxy-3-(4-hydroxyphenyl)propanoyl-CoA in the cytosol. 3-(aryl)acryloyl-CoA:(R)-3-(aryl)lactate CoA-transferase (EC 2.8.3.17), no gene assigned.

Genes: NZ_AP017367_1_1030362_1029211, NZ_AP017367_1_1504691_1503699

Subsystem: PWY-8017-2